Penicillin and cephalosporin biosynthesis in Planctomyces limnophilus (strain ATCC 43296 / DSM 3776 / IFAM 1008 / 290)
Subsystem of Path2Models BMID000000140690, a genome-scale metabolic model of Planctomyces limnophilus (strain ATCC 43296 / DSM 3776 / IFAM 1008 / 290). It holds 1 reaction and 1 gene.
The model assigns no subsystems; reactions are grouped by the KEGG pathway of their KEGG reaction, so a group may be only a fragment of its pathway. Arrows are two-way because the pipeline did not curate directions.

1. R04147 (MNXR15573_i), EC 5.1.1.17
   isopenicillin N(1-) <=> penicillin N(1-)  (intracellular)
   Genes: Plim_1607
   KEGG R04147